A KEGG organism pathway
Organism: Hahella sp. KA22 (Prokaryotes > Bacteria > other Gammaproteobacteria > Hahella)
Derived from the reference map by orthology, which does not show that the pathway is active here.
Only part of this genome's gene assignments is listed here. (part 1 of 2)

Reaction sequence 1 (genes listed for only part of it):
(1) Pyruvate <=> (S)-2-Acetolactate. (S)-2-Acetolactate + CO2 <=> 2 Pyruvate (R00226, EC 2.2.1.6). Catalysed by acetolactate synthase I/III small subunit: ilvN (ENC22_25425); acetolactate synthase II small subunit: ilvM (ENC22_29825).
(2) (S)-2-Acetolactate <=> 3-Hydroxy-3-methyl-2-oxobutanoic acid (R05071, EC 1.1.1.86). Catalysed by ketol-acid reductoisomerase: ilvC (ENC22_25420).
(3) 3-Hydroxy-3-methyl-2-oxobutanoic acid <=> (R)-2,3-Dihydroxy-3-methylbutanoate. (R)-2,3-Dihydroxy-3-methylbutanoate + NADP+ <=> 3-Hydroxy-3-methyl-2-oxobutanoic acid + NADPH + H+ (R04440, EC 1.1.1.86). Catalysed by ketol-acid reductoisomerase: ilvC.
* Alternative to steps 2-3: (S)-2-Acetolactate => (R)-2,3-Dihydroxy-3-methylbutanoate. (R)-2,3-Dihydroxy-3-methylbutanoate + NADP+ <=> (S)-2-Acetolactate + NADPH + H+ (R04439, EC 1.1.1.86). Catalysed by ketol-acid reductoisomerase: ilvC.
(4) (R)-2,3-Dihydroxy-3-methylbutanoate <=> 3-Methyl-2-oxobutanoic acid. (R)-2,3-Dihydroxy-3-methylbutanoate <=> 3-Methyl-2-oxobutanoic acid + H2O (R04441, EC 4.2.1.9). Catalysed by dihydroxy-acid dehydratase: ENC22_04700.
(5) 3-Methyl-2-oxobutanoic acid <=> L-Valine. Reaction R01214.
(6) New starting compound: 2-Oxobutanoate <=> (S)-2-Aceto-2-hydroxybutanoate. Pyruvate + 2-Oxobutanoate <=> (S)-2-Aceto-2-hydroxybutanoate + CO2 (R08648, EC 2.2.1.6). Catalysed by acetolactate synthase I/III small subunit: ilvN; acetolactate synthase II small subunit: ilvM.
(7) (S)-2-Aceto-2-hydroxybutanoate <=> (R)-3-Hydroxy-3-methyl-2-oxopentanoate (R05069, EC 1.1.1.86). Catalysed by ketol-acid reductoisomerase: ilvC.
(8) (R)-3-Hydroxy-3-methyl-2-oxopentanoate <=> (R)-2,3-Dihydroxy-3-methylpentanoate. (R)-2,3-Dihydroxy-3-methylpentanoate + NADP+ <=> (R)-3-Hydroxy-3-methyl-2-oxopentanoate + NADPH + H+ (R05068, EC 1.1.1.86). Catalysed by ketol-acid reductoisomerase: ilvC.
(9) (R)-2,3-Dihydroxy-3-methylpentanoate <=> (S)-3-Methyl-2-oxopentanoic acid. (R)-2,3-Dihydroxy-3-methylpentanoate <=> (S)-3-Methyl-2-oxopentanoic acid + H2O (R05070, EC 4.2.1.9). Catalysed by dihydroxy-acid dehydratase: ENC22_04700.
(10) (S)-3-Methyl-2-oxopentanoic acid <=> L-Isoleucine. Reaction R02199.

Reaction sequence 2 (genes listed for only part of it):
(1) 5-Phospho-alpha-D-ribose 1-diphosphate <=> 1-(5-Phospho-D-ribosyl)-ATP. 1-(5-Phospho-D-ribosyl)-ATP + Diphosphate <=> ATP + 5-Phospho-alpha-D-ribose 1-diphosphate (R01071, EC 2.4.2.17). Catalysed by ATP phosphoribosyltransferase regulatory subunit: ENC22_06240.
(2) 1-(5-Phospho-D-ribosyl)-ATP <=> Phosphoribosyl-AMP. 1-(5-Phospho-D-ribosyl)-ATP + H2O <=> Phosphoribosyl-AMP + Diphosphate (R04035, EC 3.6.1.31). Catalysed by phosphoribosyl-ATP pyrophosphohydrolase: ENC22_25265.
(3) Phosphoribosyl-AMP <=> 5-(5-Phospho-D-ribosylaminoformimino)-1-(5-phosphoribosyl)-imidazole-4-carboxamide. Phosphoribosyl-AMP + H2O <=> 5-(5-Phospho-D-ribosylaminoformimino)-1-(5-phosphoribosyl)-imidazole-4-carboxamide (R04037, EC 3.5.4.19). Catalysed by phosphoribosyl-AMP cyclohydrolase: hisI (ENC22_25260).
(4) 5-(5-Phospho-D-ribosylaminoformimino)-1-(5-phosphoribosyl)-imidazole-4-carboxamide <=> N-(5'-Phospho-D-1'-ribulosylformimino)-5-amino-1-(5''-phospho-D-ribosyl)-4-imidazolecarboxamide (R04640, EC 5.3.1.16). Catalysed by phosphoribosylformimino-5-aminoimidazole carboxamide ribotide isomerase: hisA (ENC22_23740).
(5) N-(5'-Phospho-D-1'-ribulosylformimino)-5-amino-1-(5''-phospho-D-ribosyl)-4-imidazolecarboxamide <=> D-erythro-1-(Imidazol-4-yl)glycerol 3-phosphate. N-(5'-Phospho-D-1'-ribulosylformimino)-5-amino-1-(5''-phospho-D-ribosyl)-4-imidazolecarboxamide + L-Glutamine <=> D-erythro-1-(Imidazol-4-yl)glycerol 3-phosphate + 1-(5'-Phosphoribosyl)-5-amino-4-imidazolecarboxamide + L-Glutamate (R04558, EC 4.3.2.10). Catalysed by imidazole glycerol-phosphate synthase subunit HisF: wbuZ (ENC22_08750), hisF (ENC22_23735); imidazole glycerol-phosphate synthase subunit HisH: hisH (ENC22_08745), hisH (ENC22_23745).
(6) D-erythro-1-(Imidazol-4-yl)glycerol 3-phosphate <=> 3-(Imidazol-4-yl)-2-oxopropyl phosphate. D-erythro-1-(Imidazol-4-yl)glycerol 3-phosphate <=> 3-(Imidazol-4-yl)-2-oxopropyl phosphate + H2O (R03457, EC 4.2.1.19). Catalysed by imidazoleglycerol-phosphate dehydratase: hisB (ENC22_23750).
(7) 3-(Imidazol-4-yl)-2-oxopropyl phosphate <=> L-Histidinol phosphate. Reaction R03243.
(8) L-Histidinol phosphate <=> L-Histidinol. Reaction R03013.
(9) L-Histidinol <=> L-Histidinal. L-Histidinol + NAD+ <=> L-Histidinal + NADH + H+ (R03012, EC 1.1.1.23). Catalysed by histidinol dehydrogenase: hisD (ENC22_06560).
(10) L-Histidinal <=> L-Histidine. L-Histidinal + H2O + NAD+ <=> L-Histidine + NADH + H+ (R01163, EC 1.1.1.23). Catalysed by histidinol dehydrogenase: hisD.

Reaction sequence 3:
(1) Acetyl-CoA + Oxaloacetate <=> Citrate. Citrate + CoA <=> Acetyl-CoA + H2O + Oxaloacetate (R00351, EC 2.3.3.1). Catalysed by citrate synthase: gltA (ENC22_09100), ENC22_11625, ENC22_11630.
(2) Citrate <=> cis-Aconitate. Citrate <=> cis-Aconitate + H2O (R01325, EC 4.2.1.3). Catalysed by aconitate hydratase: acnA (ENC22_29895); aconitate hydratase 2 / 2-methylisocitrate dehydratase: acnB (ENC22_10170).
(3) cis-Aconitate <=> Isocitrate. Isocitrate <=> cis-Aconitate + H2O (R01900, EC 4.2.1.3). Catalysed by aconitate hydratase: acnA; aconitate hydratase 2 / 2-methylisocitrate dehydratase: acnB.
(4) Isocitrate <=> Glyoxylate. Isocitrate <=> Succinate + Glyoxylate (R00479, EC 4.1.3.1). Catalysed by isocitrate/methylisocitrate lyase: aceA (ENC22_10545).
(5) Acetyl-CoA + Glyoxylate <=> (S)-Malate. (S)-Malate + CoA <=> Acetyl-CoA + H2O + Glyoxylate (R00472, EC 2.3.3.9). Catalysed by malate synthase: ENC22_22345.
(6) (S)-Malate <=> Oxaloacetate. (S)-Malate + NAD+ <=> Oxaloacetate + NADH + H+ (R00342, EC 1.1.1.37). Catalysed by malate dehydrogenase: ENC22_20935.

Reaction sequence 4:
(1) L-Aspartate <=> 4-Phospho-L-aspartate. ATP + L-Aspartate <=> ADP + 4-Phospho-L-aspartate (R00480, EC 2.7.2.4). Catalysed by aspartate kinase: ENC22_07010.
(2) 4-Phospho-L-aspartate <=> L-Aspartate 4-semialdehyde. L-Aspartate 4-semialdehyde + Orthophosphate + NADP+ <=> 4-Phospho-L-aspartate + NADPH + H+ (R02291, EC 1.2.1.11). Catalysed by aspartate-semialdehyde dehydrogenase: asd (ENC22_11055).
(3) L-Aspartate 4-semialdehyde <=> L-Homoserine. L-Homoserine + NAD+ <=> L-Aspartate 4-semialdehyde + NADH + H+ (R01773, EC 1.1.1.3). Catalysed by homoserine dehydrogenase: ENC22_21835. Alternatively: L-Homoserine + NADP+ <=> L-Aspartate 4-semialdehyde + NADPH + H+ (R01775, EC 1.1.1.3). Catalysed by homoserine dehydrogenase: ENC22_21835.
(4) L-Homoserine <=> O-Phospho-L-homoserine. ATP + L-Homoserine <=> ADP + O-Phospho-L-homoserine (R01771, EC 2.7.1.39). Catalysed by phosphoserine / homoserine phosphotransferase: thrH (ENC22_18290); homoserine kinase type II: ENC22_27830.
(5) O-Phospho-L-homoserine <=> L-Threonine. O-Phospho-L-homoserine + H2O <=> L-Threonine + Orthophosphate (R01466, EC 4.2.3.1). Catalysed by threonine synthase: ENC22_21830.

Reaction sequence 5:
(1) 3-Methyl-2-oxobutanoic acid + Acetyl-CoA <=> alpha-Isopropylmalate. alpha-Isopropylmalate + CoA <=> Acetyl-CoA + 3-Methyl-2-oxobutanoic acid + H2O (R01213, EC 2.3.3.13). Catalysed by 2-isopropylmalate synthase: leuA (ENC22_07285).
(2) alpha-Isopropylmalate <=> (2R,3S)-3-Isopropylmalate. alpha-Isopropylmalate <=> 2-Isopropylmaleate + H2O (R03968, EC 4.2.1.33). Catalysed by 3-isopropylmalate/(R)-2-methylmalate dehydratase large subunit: leuC (ENC22_11040); 3-isopropylmalate/(R)-2-methylmalate dehydratase small subunit: leuD (ENC22_11045). Then: (2R,3S)-3-Isopropylmalate <=> 2-Isopropylmaleate + H2O (R04001, EC 4.2.1.33). Catalysed by 3-isopropylmalate/(R)-2-methylmalate dehydratase large subunit: leuC; 3-isopropylmalate/(R)-2-methylmalate dehydratase small subunit: leuD.
(3) (2R,3S)-3-Isopropylmalate => 4-Methyl-2-oxopentanoate. (2R,3S)-3-Isopropylmalate + NAD+ <=> (2S)-2-Isopropyl-3-oxosuccinate + NADH + H+ (R04426, EC 1.1.1.85). Catalysed by 3-isopropylmalate dehydrogenase: leuB (ENC22_11050). Then: 4-Methyl-2-oxopentanoate + CO2 <=> (2S)-2-Isopropyl-3-oxosuccinate (R01652). Non-enzymatic.

Reaction sequence 6 (genes listed for only part of it):
(1) Chorismate <=> Anthranilate. Reaction R00985 or R00986.
(2) Anthranilate <=> N-(5-Phospho-D-ribosyl)anthranilate. N-(5-Phospho-D-ribosyl)anthranilate + Diphosphate <=> Anthranilate + 5-Phospho-alpha-D-ribose 1-diphosphate (R01073, EC 2.4.2.18). Catalysed by anthranilate phosphoribosyltransferase: trpD (ENC22_26425).
(3) N-(5-Phospho-D-ribosyl)anthranilate <=> 1-(2-Carboxyphenylamino)-1-deoxy-D-ribulose 5-phosphate. Reaction R03509.
(4) 1-(2-Carboxyphenylamino)-1-deoxy-D-ribulose 5-phosphate <=> Indoleglycerol phosphate. 1-(2-Carboxyphenylamino)-1-deoxy-D-ribulose 5-phosphate <=> Indoleglycerol phosphate + CO2 + H2O (R03508, EC 4.1.1.48). Catalysed by indole-3-glycerol phosphate synthase: trpC (ENC22_26430).
(5) Indoleglycerol phosphate <=> L-Tryptophan. L-Serine + Indoleglycerol phosphate <=> L-Tryptophan + D-Glyceraldehyde 3-phosphate + H2O (R02722, EC 4.2.1.20). Catalysed by tryptophan synthase alpha chain: ENC22_11080, ENC22_30255; tryptophan synthase beta chain: trpB (ENC22_11075), trpB (ENC22_30250).

Reaction sequence 7 (genes listed for only part of it):
(1) D-Ribulose 1,5-bisphosphate <=> 2-Phosphoglycolate + 3-Phospho-D-glycerate. Reaction R03140.
(2) 2-Phosphoglycolate <=> Glycolate. 2-Phosphoglycolate + H2O <=> Glycolate + Orthophosphate (R01334, EC 3.1.3.18). Catalysed by phosphoglycolate phosphatase: ENC22_10110, ENC22_15885, ENC22_26350.
(3) Glycolate + Oxygen <=> Glyoxylate + Hydrogen peroxide (R00475, EC 1.1.3.15). Catalysed by glycolate dehydrogenase FAD-linked subunit: ENC22_04915; glycolate dehydrogenase FAD-binding subunit: glcE (ENC22_04920); glycolate dehydrogenase iron-sulfur subunit: ENC22_04925.
(4) Hydrogen peroxide <=> Oxygen. 2 Hydrogen peroxide <=> Oxygen + 2 H2O (R00009, EC 1.11.1.6). Catalysed by catalase: ENC22_15775.
(5) From the product of step 3: Glyoxylate + L-Glutamate <=> 2-Oxoglutarate + Glycine. Glycine + 2-Oxoglutarate <=> Glyoxylate + L-Glutamate (R00372, EC 2.6.1.44). Catalysed by alanine-glyoxylate transaminase / serine-glyoxylate transaminase / serine-pyruvate transaminase: ENC22_06385.
* Alternative to step 5: Glyoxylate => Glycine. L-Alanine + Glyoxylate <=> Pyruvate + Glycine (R00369, EC 2.6.1.44). Catalysed by alanine-glyoxylate transaminase / serine-glyoxylate transaminase / serine-pyruvate transaminase: ENC22_06385.
(6) Glycine <=> L-Serine. 5,10-Methylenetetrahydrofolate + Glycine + H2O <=> Tetrahydrofolate + L-Serine (R00945, EC 2.1.2.1). Catalysed by glycine hydroxymethyltransferase: ENC22_13100, ENC22_25640.
(7) L-Serine + Glyoxylate <=> Hydroxypyruvate + Glycine (R00588, EC 2.6.1.45). Catalysed by alanine-glyoxylate transaminase / serine-glyoxylate transaminase / serine-pyruvate transaminase: ENC22_06385.
(8) Hydroxypyruvate <=> D-Glycerate. D-Glycerate + NAD+ <=> Hydroxypyruvate + NADH + H+ (R01388, EC 1.1.1.29, 1.1.1.81). Catalysed by glycerate dehydrogenase: ENC22_22960; glyoxylate/hydroxypyruvate reductase: ENC22_29660. Alternatively: D-Glycerate + NADP+ <=> Hydroxypyruvate + NADPH + H+ (R01392, EC 1.1.1.79, 1.1.1.81). Catalysed by glyoxylate/hydroxypyruvate reductase: ENC22_29660.
(9) D-Glycerate <=> 3-Phospho-D-glycerate. Reaction R01514.
(10) From the product of step 7: Glycine <=> Ammonia. Glycine + Tetrahydrofolate + NAD+ <=> 5,10-Methylenetetrahydrofolate + Ammonia + CO2 + NADH + H+ (R01221, EC 1.4.1.27). Catalysed by glycine cleavage system P protein (glycine dehydrogenase): gcvP (ENC22_13095); dihydrolipoyl dehydrogenase: ENC22_00720, lpdA (ENC22_03580), lpdA (ENC22_09135); glycine cleavage system T protein (aminomethyltransferase): gcvT (ENC22_13110); glycine cleavage system H protein: gcvH (ENC22_13090), gcvH (ENC22_25790), ENC22_28320.

Reaction sequence 8 (genes listed for only part of it):
(1) Ammonia <=> L-Glutamine. ATP + L-Glutamate + Ammonia <=> ADP + Orthophosphate + L-Glutamine (R00253, EC 6.3.1.2). Catalysed by glutamine synthetase: ENC22_02945, ENC22_04305, ENC22_27665.
(2) L-Glutamine <=> Carbamoyl phosphate. 2 ATP + L-Glutamine + HCO3- + H2O <=> 2 ADP + Orthophosphate + L-Glutamate + Carbamoyl phosphate (R00575, EC 6.3.5.5). Catalysed by carbamoyl-phosphate synthase large subunit: ENC22_24630; carbamoyl-phosphate synthase small subunit: ENC22_24635.
(3) Carbamoyl phosphate <=> L-Citrulline. Carbamoyl phosphate + L-Ornithine <=> Orthophosphate + L-Citrulline (R01398, EC 2.1.3.3). Catalysed by ornithine carbamoyltransferase: ENC22_05760, argF (ENC22_21915).
(4) L-Citrulline <=> N-(L-Arginino)succinate. ATP + L-Citrulline + L-Aspartate <=> AMP + Diphosphate + N-(L-Arginino)succinate (R01954, EC 6.3.4.5). Catalysed by argininosuccinate synthase: ENC22_07940.
(5) N-(L-Arginino)succinate <=> L-Arginine. N-(L-Arginino)succinate <=> Fumarate + L-Arginine (R01086, EC 4.3.2.1). Catalysed by argininosuccinate lyase: argH (ENC22_01380).
(6) L-Arginine <=> CO2 + Ammonia. Reaction R13308.

Reaction sequence 9 (genes listed for only part of it):
(1) L-Aspartate <=> 4-Phospho-L-aspartate. Reaction R00480 (ENC22_07010), as in step 1 of reaction sequence 4.
(2) 4-Phospho-L-aspartate <=> L-Aspartate 4-semialdehyde. Reaction R02291 (asd), as in step 2 of reaction sequence 4.
(3) L-Aspartate 4-semialdehyde <=> (2S,4S)-4-Hydroxy-2,3,4,5-tetrahydrodipicolinate. Reaction R10147.
(4) (2S,4S)-4-Hydroxy-2,3,4,5-tetrahydrodipicolinate <=> 2,3,4,5-Tetrahydrodipicolinate. Reaction R04198 or R04199.
(5) 2,3,4,5-Tetrahydrodipicolinate <=> LL-2,6-Diaminoheptanedioate. Reaction R07613.
(6) LL-2,6-Diaminoheptanedioate <=> meso-2,6-Diaminoheptanedioate (R02735, EC 5.1.1.7). Catalysed by diaminopimelate epimerase: ENC22_01395, ENC22_14055.
(7) meso-2,6-Diaminoheptanedioate <=> L-Lysine. meso-2,6-Diaminoheptanedioate <=> L-Lysine + CO2 (R00451, EC 4.1.1.20). Catalysed by diaminopimelate decarboxylase: lysA (ENC22_01390).

Further reactions:
* 3-Oxo-OPC8-CoA <=> OPC6-CoA. OPC6-CoA + Acetyl-CoA <=> CoA + 3-Oxo-OPC8-CoA (R07891, EC 2.3.1.16). Catalysed by acetyl-CoA acyltransferase: fadA (ENC22_09080).
* 3-Oxo-OPC6-CoA <=> OPC4-CoA. OPC4-CoA + Acetyl-CoA <=> CoA + 3-Oxo-OPC6-CoA (R07895, EC 2.3.1.16). Catalysed by acetyl-CoA acyltransferase: fadA.
* 3-Oxo-OPC4-CoA <=> (+)-7-Isojasmonic acid CoA. (+)-7-Isojasmonic acid CoA + Acetyl-CoA <=> CoA + 3-Oxo-OPC4-CoA (R07899, EC 2.3.1.16). Catalysed by acetyl-CoA acyltransferase: fadA.
* Acetyl-CoA <=> Acetoacetyl-CoA. 2 Acetyl-CoA <=> CoA + Acetoacetyl-CoA (R00238, EC 2.3.1.16, 2.3.1.9). Catalysed by acetyl-CoA C-acetyltransferase: ENC22_06590, ENC22_15280, ENC22_20460, ENC22_23665; acetyl-CoA acyltransferase: fadA.
* Chorismate <=> Isochorismate (R01717, EC 5.4.4.2). Catalysed by isochorismate synthase: dhbC (ENC22_28725).
* 5-Aminolevulinate <=> Porphobilinogen. 2 5-Aminolevulinate <=> Porphobilinogen + 2 H2O (R00036, EC 4.2.1.24). Catalysed by porphobilinogen synthase: hemB (ENC22_02625), hemB (ENC22_04170).
* Uroporphyrinogen III <=> Coproporphyrinogen III. Uroporphyrinogen III <=> Coproporphyrinogen III + 4 CO2 (R03197, EC 4.1.1.37). Catalysed by uroporphyrinogen decarboxylase: ENC22_25660.
* Coproporphyrinogen III <=> Protoporphyrinogen IX. Coproporphyrinogen III + 2 S-Adenosyl-L-methionine <=> Protoporphyrinogen IX + 2 CO2 + 2 L-Methionine + 2 5'-Deoxyadenosine (R06895, EC 1.3.98.3). Catalysed by oxygen-independent coproporphyrinogen III oxidase: hemN (ENC22_10325).
* Pyrrolyl-2-carboxyl-S-[acyl-carrier protein] <=> 4-Hydroxy-2,2'-bipyrrole-5-methanol. Pyrrolyl-2-carboxyl-S-[acyl-carrier protein] + Malonyl-CoA + L-Serine <=> 4-Hydroxy-2,2'-bipyrrole-5-methanol + CoA + Acyl-carrier protein + 2 CO2 + H2O (R11667). Catalysed by 4-hydroxy-2,2'-bipyrrole-5-methanol synthase: ENC22_25980.
* 4-Hydroxy-2,2'-bipyrrole-5-carbaldehyde <=> 4-Methoxy-2,2'-bipyrrole-5-carbaldehyde. 4-Hydroxy-2,2'-bipyrrole-5-carbaldehyde + S-Adenosyl-L-methionine <=> 4-Methoxy-2,2'-bipyrrole-5-carbaldehyde + S-Adenosyl-L-homocysteine (R11670, EC 2.1.1.-). Catalysed by 4-hydroxy-2,2'-bipyrrole-5-carbaldehyde O-methyltransferase: ENC22_25970.
* (S)-3-Acetyloctanal <=> 2-Methyl-3-n-amyl-dihydropyrrole. (S)-3-Acetyloctanal + Amino acid <=> 2-Methyl-3-n-amyl-dihydropyrrole + 2-Oxo acid (R11672, EC 2.6.1.-). Catalysed by 3-acetyloctanal aminotransferase: ENC22_25965.
* GTP <=> 2,5-Diamino-6-(5-phospho-D-ribosylamino)pyrimidin-4(3H)-one. GTP + 4 H2O <=> Formate + 2,5-Diamino-6-(5-phospho-D-ribosylamino)pyrimidin-4(3H)-one + 2 Orthophosphate (R00425, EC 3.5.4.25). Catalysed by GTP cyclohydrolase II: ribA (ENC22_04635); 3,4-dihydroxy 2-butanone 4-phosphate synthase / GTP cyclohydrolase II: ribB (ENC22_25620).
* 2,5-Diamino-6-(5-phospho-D-ribosylamino)pyrimidin-4(3H)-one <=> 5-Amino-6-(5'-phosphoribosylamino)uracil. 2,5-Diamino-6-(5-phospho-D-ribosylamino)pyrimidin-4(3H)-one + H2O <=> 5-Amino-6-(5'-phosphoribosylamino)uracil + Ammonia (R03459, EC 3.5.4.26). Catalysed by diaminohydroxyphosphoribosylaminopyrimidine deaminase / 5-amino-6-(5-phosphoribosylamino)uracil reductase: ribD (ENC22_25630).
* 5-Amino-6-(5'-phosphoribosylamino)uracil <=> 5-Amino-6-(5'-phospho-D-ribitylamino)uracil. 5-Amino-6-(5'-phospho-D-ribitylamino)uracil + NADP+ <=> 5-Amino-6-(5'-phosphoribosylamino)uracil + NADPH + H+ (R03458, EC 1.1.1.193). Catalysed by diaminohydroxyphosphoribosylaminopyrimidine deaminase / 5-amino-6-(5-phosphoribosylamino)uracil reductase: ribD.
* D-Ribulose 5-phosphate <=> L-3,4-Dihydroxybutan-2-one 4-phosphate. D-Ribulose 5-phosphate <=> L-3,4-Dihydroxybutan-2-one 4-phosphate + Formate (R07281, EC 4.1.99.12). Catalysed by 3,4-dihydroxy 2-butanone 4-phosphate synthase: ribB (ENC22_23495); 3,4-dihydroxy 2-butanone 4-phosphate synthase / GTP cyclohydrolase II: ribB.
* Riboflavin <=> FMN. ATP + Riboflavin <=> ADP + FMN (R00549, EC 2.7.1.26). Catalysed by riboflavin kinase / FMN adenylyltransferase: ENC22_25535.
* FMN <=> FAD. ATP + FMN <=> Diphosphate + FAD (R00161, EC 2.7.7.2). Catalysed by riboflavin kinase / FMN adenylyltransferase: ENC22_25535.
* Demethylmenaquinol <=> Menaquinol. Demethylmenaquinol + S-Adenosyl-L-methionine <=> Menaquinol + S-Adenosyl-L-homocysteine (R09736, EC 2.1.1.163). Catalysed by demethylmenaquinone methyltransferase / 2-methoxy-6-polyprenyl-1,4-benzoquinol methylase: ubiE (ENC22_25245).
* 2-Polyprenyl-6-hydroxyphenol <=> 2-Polyprenyl-6-methoxyphenol. 2-Polyprenyl-6-hydroxyphenol + S-Adenosyl-L-methionine <=> 2-Polyprenyl-6-methoxyphenol + S-Adenosyl-L-homocysteine (R08769, EC 2.1.1.222). Catalysed by 2-polyprenyl-6-hydroxyphenyl methylase / 3-demethylubiquinone-9 3-methyltransferase: ubiG (ENC22_19380).
* 2-Methoxy-6-all-trans-polyprenyl-1,4-benzoquinol <=> 5-Methoxy-2-methyl-3-(all-trans-polyprenyl)benzene-1,4-diol. S-Adenosyl-L-methionine + 2-Methoxy-6-all-trans-polyprenyl-1,4-benzoquinol <=> S-Adenosyl-L-homocysteine + 5-Methoxy-2-methyl-3-(all-trans-polyprenyl)benzene-1,4-diol (R09737, EC 2.1.1.201). Catalysed by demethylmenaquinone methyltransferase / 2-methoxy-6-polyprenyl-1,4-benzoquinol methylase: ubiE.
* 3-Demethylubiquinol <=> Ubiquinol. S-Adenosyl-L-methionine + 3-Demethylubiquinol <=> S-Adenosyl-L-homocysteine + Ubiquinol (R12657, EC 2.1.1.64). Catalysed by 2-polyprenyl-6-hydroxyphenyl methylase / 3-demethylubiquinone-9 3-methyltransferase: ubiG.
* D-Mannose 6-phosphate <=> D-Mannose 1-phosphate (R01818, EC 5.4.2.8). Catalysed by phosphomannomutase / phosphoglucomutase: ENC22_04255.
* D-Glyceraldehyde 3-phosphate + Pyruvate <=> 1-Deoxy-D-xylulose 5-phosphate. Pyruvate + D-Glyceraldehyde 3-phosphate <=> 1-Deoxy-D-xylulose 5-phosphate + CO2 (R05636, EC 2.2.1.7). Catalysed by 1-deoxy-D-xylulose-5-phosphate synthase: ENC22_04640.
* 2-C-Methyl-D-erythritol 4-phosphate <=> 4-(Cytidine 5'-diphospho)-2-C-methyl-D-erythritol. 2-C-Methyl-D-erythritol 4-phosphate + CTP <=> 4-(Cytidine 5'-diphospho)-2-C-methyl-D-erythritol + Diphosphate (R05633, EC 2.7.7.60). Catalysed by 2-C-methyl-D-erythritol 4-phosphate cytidylyltransferase: ENC22_21415.
* 2-Phospho-4-(cytidine 5'-diphospho)-2-C-methyl-D-erythritol <=> 2-C-Methyl-D-erythritol 2,4-cyclodiphosphate. 2-Phospho-4-(cytidine 5'-diphospho)-2-C-methyl-D-erythritol <=> 2-C-Methyl-D-erythritol 2,4-cyclodiphosphate + CMP (R05637, EC 4.6.1.12). Catalysed by 2-C-methyl-D-erythritol 2,4-cyclodiphosphate synthase: ENC22_21410.
* Uroporphyrinogen III <=> Precorrin 2. 2 S-Adenosyl-L-methionine + Uroporphyrinogen III <=> 2 S-Adenosyl-L-homocysteine + Precorrin 2 (R03194, EC 2.1.1.107). Catalysed by uroporphyrin-III C-methyltransferase / precorrin-2 dehydrogenase / sirohydrochlorin ferrochelatase: cobA (ENC22_11140).
* Precorrin 2 <=> Sirohydrochlorin. Precorrin 2 + NAD+ <=> Sirohydrochlorin + NADH + H+ (R03947, EC 1.3.1.76). Catalysed by uroporphyrin-III C-methyltransferase / precorrin-2 dehydrogenase / sirohydrochlorin ferrochelatase: cobA.
* Sirohydrochlorin <=> Siroheme. Siroheme + 2 H+ <=> Fe2+ + Sirohydrochlorin (R02864, EC 4.99.1.4). Catalysed by uroporphyrin-III C-methyltransferase / precorrin-2 dehydrogenase / sirohydrochlorin ferrochelatase: cobA.
* Anthraniloyl-CoA <=> 2-Methylquinolin-4-ol. Anthraniloyl-CoA + 2 Malonyl-CoA <=> 2-Methylquinolin-4-ol + 3 CO2 + 3 CoA (R12049, EC 2.3.1.-). Catalysed by acyl carrier protein: ENC22_26575.
* Indoleglycerol phosphate <=> Indole. Indoleglycerol phosphate <=> Indole + D-Glyceraldehyde 3-phosphate (R02340, EC 4.2.1.20). Catalysed by tryptophan synthase alpha chain: ENC22_11080, ENC22_30255; tryptophan synthase beta chain: trpB.
* Phosphoenolpyruvate + D-Erythrose 4-phosphate <=> 2-Dehydro-3-deoxy-D-arabino-heptonate 7-phosphate. Phosphoenolpyruvate + D-Erythrose 4-phosphate + H2O <=> 2-Dehydro-3-deoxy-D-arabino-heptonate 7-phosphate + Orthophosphate (R01826, EC 2.5.1.54). Catalysed by 3-deoxy-7-phosphoheptulonate synthase: ENC22_11400, ENC22_26245.
* 3-Dehydroquinate <=> 3-Dehydroshikimate. 3-Dehydroquinate <=> 3-Dehydroshikimate + H2O (R03084, EC 4.2.1.10). Catalysed by 3-dehydroquinate dehydratase II: aroQ (ENC22_25850).
* Shikimate <=> Shikimate 3-phosphate. ATP + Shikimate <=> ADP + Shikimate 3-phosphate (R02412, EC 2.7.1.71). Catalysed by shikimate kinase: aroK (ENC22_25685).
* L-4-Hydroxyphenylglycine + L-Arginine + L-Serine <=> Nocardicin G. 5 ATP + 3 L-4-Hydroxyphenylglycine + L-Arginine + L-Serine + H2O <=> 5 AMP + 5 Diphosphate + Nocardicin G + L-4-Hydroxyphenylglycyl-L-arginine (R10880). Catalysed by MbtH protein: ENC22_13305.
* L-Tryptophan <=> Tryptamine. L-Tryptophan <=> Tryptamine + CO2 (R00685, EC 4.1.1.105, 4.1.1.28). Catalysed by aromatic-L-amino-acid/L-tryptophan decarboxylase: ENC22_05290.
* L-Serine <=> O-Acetyl-L-serine. L-Serine + Acetyl-CoA <=> O-Acetyl-L-serine + CoA (R00586, EC 2.3.1.30). Catalysed by serine O-acetyltransferase: ENC22_26610.
* 3-Methyl-2-oxobutanoic acid <=> 2-Dehydropantoate. 5,10-Methylenetetrahydrofolate + 3-Methyl-2-oxobutanoic acid + H2O <=> Tetrahydrofolate + 2-Dehydropantoate (R01226, EC 2.1.2.11). Catalysed by 3-methyl-2-oxobutanoate hydroxymethyltransferase: panB (ENC22_03310), panB (ENC22_27095).
* L-Aspartate <=> beta-Alanine. L-Aspartate <=> beta-Alanine + CO2 (R00489, EC 4.1.1.15). Catalysed by glutamate decarboxylase: panP (ENC22_04130).
* 7-Chloro-L-tryptophan <=> Monodechloroaminopyrrolnitrin. 7-Chloro-L-tryptophan + Oxygen <=> Monodechloroaminopyrrolnitrin + CO2 + 2 H2O (R11105). Catalysed by monodechloroaminopyrrolnitrin synthase: ENC22_05285.
* Chorismate <=> Prephenate (R01715, EC 5.4.99.5). Catalysed by chorismate mutase / prephenate dehydratase: pheA (ENC22_07980).
* Prephenate <=> Phenylpyruvate. Prephenate <=> Phenylpyruvate + H2O + CO2 (R01373, EC 4.2.1.51). Catalysed by prephenate dehydratase: ENC22_26265; chorismate mutase / prephenate dehydratase: pheA.
* Phenylpyruvate <=> L-Phenylalanine. L-Phenylalanine + 2-Oxoglutarate <=> Phenylpyruvate + L-Glutamate (R00694, EC 2.6.1.1). Catalysed by aspartate aminotransferase: ENC22_08025; aspartate aminotransferase: ENC22_17700.
* Siroheme <=> 12,18-Didecarboxysiroheme. Siroheme <=> 12,18-Didecarboxysiroheme + 2 CO2 (R12000, EC 4.1.1.111). Catalysed by siroheme decarboxylase: ENC22_19630.
* L-Arogenate <=> L-Phenylalanine. L-Arogenate <=> L-Phenylalanine + H2O + CO2 (R00691, EC 4.2.1.51). Catalysed by prephenate dehydratase: ENC22_26265; chorismate mutase / prephenate dehydratase: pheA.
* L-Glutamate + L-Cysteine => gamma-L-Glutamyl-L-cysteine. ATP + L-Glutamate + L-Cysteine <=> ADP + Orthophosphate + gamma-L-Glutamyl-L-cysteine (R00894, EC 6.3.2.2). Catalysed by glutamate---cysteine ligase: ENC22_28040.
* L-Histidine => Hercynine. L-Histidine + 3 S-Adenosyl-L-methionine + H+ <=> Hercynine + 3 S-Adenosyl-L-homocysteine (R01169, EC 2.1.1.44). Catalysed by L-histidine Nalpha-methyltransferase: egtD (ENC22_27580).
* trans,trans-Farnesyl diphosphate <=> di-trans,poly-cis-Undecaprenyl diphosphate. trans,trans-Farnesyl diphosphate + 8 Isopentenyl diphosphate <=> di-trans,poly-cis-Undecaprenyl diphosphate + 8 Diphosphate (R06447, EC 2.5.1.31). Catalysed by undecaprenyl diphosphate synthase: uppS (ENC22_06815).
* Acetyl-CoA <=> Malonyl-CoA. ATP + Acetyl-CoA + HCO3- <=> ADP + Orthophosphate + Malonyl-CoA (R00742, EC 6.4.1.2). Catalysed by acetyl-CoA carboxylase, biotin carboxylase subunit: accC (ENC22_25860); acetyl-CoA carboxylase carboxyl transferase subunit alpha: accA (ENC22_21475).
* Acetate <=> Acetyl-CoA. ATP + Acetate + CoA <=> AMP + Diphosphate + Acetyl-CoA (R00235, EC 6.2.1.1). Catalysed by acetyl-CoA synthetase: acs (ENC22_07625), acs (ENC22_08860).
* Propanoyl-CoA + Acetyl-CoA <=> 2-Methylacetoacetyl-CoA. Propanoyl-CoA + Acetyl-CoA <=> CoA + 2-Methylacetoacetyl-CoA (R00927, EC 2.3.1.16). Catalysed by acetyl-CoA acyltransferase: fadA.
* cis-beta-D-Glucosyl-2-hydroxycinnamate <=> cis-2-Hydroxycinnamate. cis-beta-D-Glucosyl-2-hydroxycinnamate + H2O <=> cis-2-Hydroxycinnamate + D-Glucose (R04998, EC 3.2.1.21). Catalysed by beta-glucosidase: ENC22_30015.
* Acetaldehyde <=> Acetate. Acetaldehyde + NADP+ + H2O <=> Acetate + NADPH + H+ (R00711, EC 1.2.1.-). Catalysed by aldehyde dehydrogenase: ENC22_21515.
* Malonyl-CoA <=> Dodecanoyl-[acyl-carrier protein]. Malonyl-CoA + Acetyl-CoA <=> Dodecanoyl-[acyl-carrier protein] (R11671). Catalysed by 3-oxoacyl-[acyl-carrier protein] reductase: ENC22_07305, ENC22_09715, ENC22_16145.
* L-Aspartate <=> Oxaloacetate. L-Aspartate + 2-Oxoglutarate <=> Oxaloacetate + L-Glutamate (R00355, EC 2.6.1.1). Catalysed by aspartate aminotransferase: ENC22_08025; aspartate aminotransferase: ENC22_17700.
* Oxaloacetate <=> Phosphoenolpyruvate. ATP + Oxaloacetate <=> ADP + Phosphoenolpyruvate + CO2 (R00341, EC 4.1.1.49). Catalysed by phosphoenolpyruvate carboxykinase (ATP): ENC22_02355.
* Pyruvate <=> Phosphoenolpyruvate. ATP + Pyruvate + H2O <=> AMP + Phosphoenolpyruvate + Orthophosphate (R00199, EC 2.7.9.2). Catalysed by pyruvate, water dikinase: ENC22_10050.
* Pyruvate <=> Phosphoenolpyruvate. ATP + Pyruvate <=> ADP + Phosphoenolpyruvate (R00200, EC 2.7.1.40). Catalysed by pyruvate kinase: pyk (ENC22_01790).
* Pyruvate <=> Acetyl-CoA. Pyruvate + CoA + NAD+ <=> Acetyl-CoA + CO2 + NADH + H+ (R00209, EC 1.2.1.104). Catalysed by pyruvate dehydrogenase E1 component: aceE (ENC22_24430); dihydrolipoyl dehydrogenase: ENC22_00720, lpdA; pyruvate dehydrogenase E2 component (dihydrolipoyllysine-residue acetyltransferase): aceF (ENC22_24425).
* Sinapyl alcohol <=> Syringyl lignin (R03919, EC 1.11.1.21). Catalysed by catalase-peroxidase: katG (ENC22_16195).
* 3,4-Dihydroxy-L-phenylalanine <=> Dopamine. 3,4-Dihydroxy-L-phenylalanine <=> Dopamine + CO2 (R02080, EC 4.1.1.28). Catalysed by aromatic-L-amino-acid/L-tryptophan decarboxylase: ENC22_05290.
* L-Tyrosine <=> 3-(4-Hydroxyphenyl)pyruvate. L-Tyrosine + 2-Oxoglutarate <=> 3-(4-Hydroxyphenyl)pyruvate + L-Glutamate (R00734, EC 2.6.1.1). Catalysed by aspartate aminotransferase: ENC22_08025; aspartate aminotransferase: ENC22_17700.
* L-Tyrosine <=> Tyramine. L-Tyrosine <=> Tyramine + CO2 (R00736, EC 4.1.1.28). Catalysed by aromatic-L-amino-acid/L-tryptophan decarboxylase: ENC22_05290.
* Coniferyl alcohol <=> Guaiacyl lignin (R02596, EC 1.11.1.21). Catalysed by catalase-peroxidase: katG.
* 4-Coumaryl alcohol <=> p-Hydroxyphenyl lignin (R04007, EC 1.11.1.21). Catalysed by catalase-peroxidase: katG.
* Dimethylallyl diphosphate <=> tRNA containing 6-isopentenyladenosine. Dimethylallyl diphosphate + tRNA adenine <=> Diphosphate + tRNA containing 6-isopentenyladenosine (R01122, EC 2.5.1.75). Catalysed by tRNA dimethylallyltransferase: miaA (ENC22_06210), miaA (ENC22_20260).

This pathway is Biosynthesis of secondary metabolites - Hahella sp. KA22.
KEGG pathway hahe01110
Class: Pathway map
